Reactions with no subsystem in Clostridium cochlearium NLAE zl C224
Subsystem of EMBL GEMs Clostridium cochlearium NLAE zl C224, a genome-scale metabolic model of Clostridium cochlearium NLAE zl C224. It holds 12 reactions and 15 genes.

- Acetaldehyde + H+ + Nicotinamide adenine dinucleotide phosphate - reduced -> Ethanol + Nicotinamide adenine dinucleotide phosphate in the cytosol. Alcohol dehydrogenase (ethanol, NADP) (EC 1.1.1.71), encoded by CKV72_RS07725.
- Nicotinamide adenine dinucleotide phosphate + Butanol -> Butanal + H+ + Nicotinamide adenine dinucleotide phosphate - reduced in the cytosol. Alcohol dehydrogenase (butanol) NADP depnedent (EC 1.1.1, 1.1.1.-, 1.1.1.1), encoded by WP_089863445.1.
- Glutaredoxin (oxidized) + 2 Reduced glutathione -> Glutaredoxin (reduced) + Oxidized glutathione in the cytosol. Glutaredoxin reductase (EC 1.8.4.2), encoded by CKV72_RS03310.
- 2 Reduced glutathione + S-Sulfo-L-cysteine <-> L-Cysteine + Oxidized glutathione + H+ + Sulfite in the cytosol. SCYSSL, no gene assigned.
- L-Cysteine + H+ + Nicotinamide adenine dinucleotide phosphate - reduced -> L-Alanine + Hydrogen sulfide + Nicotinamide adenine dinucleotide phosphate in the cytosol. Cysteine lyase (nadph), encoded by WP_089865387.1.
- 0.000215957 10-Formyltetrahydrofolate + 0.497466 L-Alanine + 0.000215957 S-Adenosyl-L-methionine + 0.286451 L-Arginine + 0.233442 L-Asparagine + 0.233442 L-Aspartate + 52.4155 ATP + 0.00504062 Calcium + 0.00504062 Chloride + 0.000557809 Coenzyme A + 9.68419e-05 Co2+ + 0.129292 CTP + 0.000686609 Cu2+ + 0.0886878 L-Cysteine + 0.0253397 DATP + 0.0261638 DCTP + 0.0261638 DGTP + 0.0253397 DTTP + 0.000215957 Flavin adenine dinucleotide oxidized + 0.00650293 Fe2+ + 0.00756142 Fe3+ + 0.254849 L-Glutamine + 0.254849 L-Glutamate + 0.59329 Glycine + 0.208303 GTP + 47.0666 H2O + 0.0917461 L-Histidine + 0.281354 L-Isoleucine + 0.189029 Potassium + 0.436303 L-Leucine + 0.332324 L-Lysine + 0.148832 L-Methionine + 0.00840103 Magnesium + 0.000215957 5,10-Methylenetetrahydrofolate + 0.000669178 Mn2+ + 9.68419e-05 Menaquinol 8 + 0.00177318 Nicotinamide adenine dinucleotide + 0.000432883 Nicotinamide adenine dinucleotide phosphate + 0.179414 L-Phenylalanine + 0.214074 L-Proline + 0.000215957 Pyridoxal 5'-phosphate + 0.000215957 Riboflavin + 0.208977 L-Serine + 0.004201 Sulfate + 0.000215957 5,6,7,8-Tetrahydrofolate + 0.000215957 Thiamine diphosphate + 0.245675 L-Threonine + 0.0550478 L-Tryptophan + 0.133541 L-Tyrosine + 0.0968419 Undecaprenyl-diphospho-N-acetylmuramoyl-(N-acetylglucosamine)-L-ala-D-glu-meso-2,6-diaminopimeloyl-D-ala-D-ala + 0.139553 UTP + 0.409798 L-Valine + 0.000330231 Zinc -> 52.2462 ADP + 52.2462 H+ + 52.242 Phosphate + 0.749462 Diphosphate in the cytosol. Biomass reaction, no gene assigned.
- Acetoacetyl-CoA + H+ + Nicotinamide adenine dinucleotide - reduced <-> Nicotinamide adenine dinucleotide + S 3 Hydroxybutyryl CoA in the cytosol. 3 hydroxyacyl CoA dehydrogenase  acetoacetyl CoA, encoded by CKV72_RS10305.
- S 3 Hydroxybutyryl CoA <-> Crotonoyl-CoA + H2O in the cytosol. 3 hydroxyacyl CoA dehydratase  3 hydroxybutanoyl CoA, no gene assigned.
- H+ + Nicotinamide adenine dinucleotide - reduced + O2 -> Hydrogen peroxide + Nicotinamide adenine dinucleotide in the cytosol. NADH oxidase (EC 1.6.3.3), encoded by CKV72_RS10365 and CKV72_RS07630.
- 2 S-Adenosyl-L-methionine + Coproporphyrinogen III + 2 Nicotinamide adenine dinucleotide phosphate - reduced + 2 Ferredoxin (oxidized form 4:2) -> 2 CO2 + 2 5'-Deoxyadenosine + 2 H+ + 2 L-Methionine + 2 Nicotinamide adenine dinucleotide phosphate + Protoporphyrinogen IX + 2 Ferredoxin (reduced form 4:2) in the cytosol. Oxygen Independent coproporphyrinogen-III oxidase, encoded by WP_089863898.1.
- H+ + Nicotinamide adenine dinucleotide - reduced + 2 Nicotinamide adenine dinucleotide phosphate + Ferredoxin (reduced form 4:2) -> Nicotinamide adenine dinucleotide + 2 Nicotinamide adenine dinucleotide phosphate - reduced + Ferredoxin (oxidized form 4:2) in the cytosol. Ferredoxin : nadp reductase, encoded by WP_089863449.1.
- Coenzyme A + Pyruvate + Ferredoxin (oxidized form 4:2) <-> Acetyl-CoA + CO2 + H+ + Ferredoxin (reduced form 4:2) in the cytosol. Pyruvate synthase, encoded by WP_089866874.1 or WP_089867607.1 or (WP_089867064.1 and CKV72_RS10800 and porA and WP_089867071.1).